Cardiolipin Biosynthesis CL(8:0/i-16:0/21:0/21:0) (SMP0567084)

Organism: Bos taurus
Category: Metabolite Pathway / Metabolic
Propagated by homology from SMP0437987

Reactions among these elements
1. Dihydroxyacetone phosphate + NADH => Glycerol 3-phosphate + NAD; enzyme: Glycerol-3-phosphate dehydrogenase [NAD(+)], cytoplasmic (GPD1)
2. Octanoyl-CoA + Glycerol 3-phosphate => Coenzyme A + LysoPA(8:0/0:0); enzyme: Glycerol-3-phosphate acyltransferase (GNPAT)
3. LysoPA(8:0/0:0) + Isohexadecanoyl-CoA => Coenzyme A + PA(8:0/i-16:0); enzyme: 1-Acyl-sn-glycerol-3-phosphate acyltransferase epsilon

Proteins
Glycerol-3-phosphate dehydrogenase [NAD(+)], cytoplasmic (GPD1, Q5EA88); Glycerol-3-phosphate dehydrogenase [NAD(+)], cytoplasmic (GPD1, Q2HJE6); Phosphatidate cytidylyltransferase 2 (CDS2, A0JNC1); CDP-diacylglycerol--glycerol-3-phosphate 3-phosphatidyltransferase, mitochondrial (PGS1, Q2KJ28); Glycerol-3-phosphate acyltransferase; 1-Acyl-sn-glycerol-3-phosphate acyltransferase epsilon; Phosphatidylglycerophosphatase and protein-tyrosine phosphatase 1; Cardiolipin synthase

Genes in the diagram
GPAM, AGPAT4, PTPMT1, CRLS1

Metabolites
Coenzyme A; Cytidine monophosphate; Cytidine triphosphate; Dihydroxyacetone phosphate; Glycerol 3-phosphate; Hydrogen Ion; Isohexadecanoyl-CoA; LysoPA(8:0/0:0); NAD; NADH; Octanoyl-CoA; PA(8:0/i-16:0); PG(16:0/16:0); Phosphate; Pyrophosphate; Water

Summary
Cardiolipin (CL) is an important component of the inner mitochondrial membrane where it constitutes about 20% of the total lipid composition. It is essential for the optimal function of numerous enzymes that are involved in mitochondrial energy metabolism (Wikipedia). Cardiolipin biosynthesis occurs mainly in the mitochondria, but there also exists an alternative synthesis route for CDP-diacylglycerol that takes place in the endoplasmic reticulum. This second route may supplement this pathway. All membrane-localized enzymes are coloured dark green in the image. First, dihydroxyacetone phosphate (or glycerone phosphate) from glycolysis is used by the cytosolic enzyme glycerol-3-phosphate dehydrogenase [NAD(+)] to synthesize sn-glycerol 3-phosphate. Second, the mitochondrial outer membrane enzyme glycerol-3-phosphate acyltransferase esterifies an acyl-group to the sn-1 position of sn-glycerol 3-phosphate to form 1-acyl-sn-glycerol 3-phosphate (lysophosphatidic acid or LPA). Third, the enzyme 1-acyl-sn-glycerol-3-phosphate acyltransferase converts LPA into phosphatidic acid (PA or 1,2-diacyl-sn-glycerol 3-phosphate) by esterifying an acyl-group to the sn-2 position of the glycerol backbone. PA is then transferred to the inner mitochondrial membrane to continue cardiolipin synthesis. Fourth, magnesium-dependent phosphatidate cytidylyltransferase catalyzes the conversion of PA into CDP-diacylglycerol. Fifth, CDP-diacylglycerol--glycerol-3-phosphate 3-phosphatidyltransferase synthesizes phosphatidylglycerophosphate (PGP). Sixth, phosphatidylglycerophosphatase and protein-tyrosine phosphatase dephosphorylates PGP to form phosphatidylglycerol (PG). Last, cardiolipin synthase catalyzes the synthesis of cardiolipin by transferring a phosphatidyl group from a second CDP-diacylglycerol to PG. It requires a divalent metal cation cofactor.

References
PMID 16305752, PMID 16276094, PMID 19393038